One subsystem of protein (wtscott31/megasphaera-mjr8396c-gem), a genome-scale metabolic model of an organism or community that the file does not name: 7 reactions and 4 genes.

reaction | equation | compartment | EC | gene rule | PMID
alpha-D-Glucose 1-phosphate 1,6-phosphomutase | Glucose-1-phosphate <=> D-glucose-6-phosphate | cytosol | 5.4.2.2 | WP_033499400.1 | -
D-Ribose 1,5-phosphomutase | Ribose 1-phosphate <=> ribose-5-phosphate | cytosol | 5.4.2.2 | WP_033499400.1 | -
dTTP:alpha-D-glucose-1-phosphate thymidylyltransferase | Glucose-1-phosphate + TTP <=> PPi + dTDPglucose | cytosol | 2.7.7.24 | WP_003806798.1 | -
dTDPglucose 4,6-hydro-lyase | dTDPglucose => H2O + dTDP-4-oxo-6-deoxy-D-glucose | cytosol | 4.2.1.46 | WP_038444870.1 or WP_038445089.1 | -
alpha-D-Hexose 1-phosphate 1,6-phosphomutase | alpha-D-Hexose 1-phosphate <=> alpha-D-Hexose 6-phosphate | cytosol | 5.4.2.2 | WP_033499400.1 | -
alpha-D-glucose 1,6-phosphomutase | Glucose-1-phosphate <=> beta-D-Glucose 6-phosphate | cytosol | 5.4.2.2 | WP_033499400.1 | -
D-Ribose 1,5-phosphomutase | Ribose 1-phosphate <=> alpha-D-Ribose 5-phosphate | cytosol | 5.4.2.2 | WP_033499400.1 | -

Subsystem: dTDP-L-rhamnose biosynthesis